One subsystem of Nmeningitidis (ParkinsonLab/Architect), a genome-scale metabolic model of an organism or community that the file does not name: 13 reactions and 17 genes.

reaction | equation | compartment | EC | gene rule | PMID
L-glutamate:NADP+ oxidoreductase (deaminating) | L-Glutamate; L-Glutamic acid; L-Glutaminic acid; Glutamate + NADP+; NADP; Nicotinamide adenine dinucleotide phosphate; beta-Nicotinamide adenine dinucleotide phosphate; TPN; Triphosphopyridine nucleotide; beta-NADP+ + H2O; Water ⇌ 2-Oxoglutarate; Oxoglutaric acid; 2-Ketoglutaric acid; alpha-Ketoglutaric acid + Ammonia; NH3 + NADPH; TPNH; Reduced nicotinamide adenine dinucleotide phosphate + H+; Hydron | cytosol | 1.4.1.4 | AAF42057_pep_chromosome_ASM880v1_Chromosome_1786070_1787404_1_gene_NMB1710_transcript_AAF42057_gene_biotype_protein_coding_transcript_biotype_protein_coding_gene_symbol_gdhA_description_glutamate_dehydrogenase__NADP_specific | -
N-acetyl-L-glutamate-5-semialdehyde:NADP+ 5-oxidoreductase (phosphrylating) | N-Acetyl-L-glutamate 5-semialdehyde; 2-Acetamido-5-oxopentanoate + Orthophosphate; Phosphate; Phosphoric acid; Orthophosphoric acid + NADP+; NADP; Nicotinamide adenine dinucleotide phosphate; beta-Nicotinamide adenine dinucleotide phosphate; TPN; Triphosphopyridine nucleotide; beta-NADP+ ⇌ N-Acetyl-L-glutamate 5-phosphate; N-Acetyl-L-glutamyl 5-phosphate + NADPH; TPNH; Reduced nicotinamide adenine dinucleotide phosphate + H+; Hydron | cytosol | 1.2.1.38 | AAF42126_pep_chromosome_ASM880v1_Chromosome_1874194_1875237_1_gene_NMB1787_transcript_AAF42126_gene_biotype_protein_coding_transcript_biotype_protein_coding_gene_symbol_argC_description_N_acetyl_gamma_glutamyl_phosphate_reductase | -
L-Glutamate:ammonia ligase (ADP-forming) | ATP; Adenosine 5'-triphosphate + L-Glutamate; L-Glutamic acid; L-Glutaminic acid; Glutamate + Ammonia; NH3 → ADP; Adenosine 5'-diphosphate + Orthophosphate; Phosphate; Phosphoric acid; Orthophosphoric acid + L-Glutamine; L-2-Aminoglutaramic acid | cytosol | 6.3.1.2 | AAF40802_pep_chromosome_ASM880v1_Chromosome_365978_367396_1_gene_NMB0359_transcript_AAF40802_gene_biotype_protein_coding_transcript_biotype_protein_coding_gene_symbol_glnA_description_glutamate__ammonia_ligase | -
Carbamoyl-phosphate:L-ornithine carbamoyltransferase | Carbamoyl phosphate + L-Ornithine; (S)-2,5-Diaminovaleric acid; (S)-2,5-Diaminopentanoic acid; (S)-2,5-Diaminopentanoate ⇌ Orthophosphate; Phosphate; Phosphoric acid; Orthophosphoric acid + L-Citrulline; 2-Amino-5-ureidovaleric acid; Citrulline | cytosol | 2.1.3.3 | AAF41926_pep_chromosome_ASM880v1_Chromosome_1634701_1635696_1_gene_NMB1573_transcript_AAF41926_gene_biotype_protein_coding_transcript_biotype_protein_coding_gene_symbol_argF_description_ornithine_carbamoyltransferase__catabolic | -
L-Citrulline:L-aspartate ligase (AMP-forming) | ATP; Adenosine 5'-triphosphate + L-Citrulline; 2-Amino-5-ureidovaleric acid; Citrulline + L-Aspartate; L-Aspartic acid; 2-Aminosuccinic acid; L-Asp → AMP; Adenosine 5'-monophosphate; Adenylic acid; Adenylate; 5'-AMP; 5'-Adenylic acid; 5'-Adenosine monophosphate; Adenosine 5'-phosphate + Diphosphate; Diphosphoric acid; Pyrophosphate; Pyrophosphoric acid; PPi + N-(L-Arginino)succinate; 2-(Nomega-L-Arginino)succinate; L-Argininosuccinate; L-Argininosuccinic acid; L-Arginosuccinic acid | cytosol | 6.3.4.5 | AAF42437_pep_chromosome_ASM880v1_Chromosome_2236559_2237902_1_gene_NMB2129_transcript_AAF42437_gene_biotype_protein_coding_transcript_biotype_protein_coding_gene_symbol_argG_description_argininosuccinate_synthase | -
2-(Nomega-L-arginino)succinate arginine-lyase (fumarate-forming) | N-(L-Arginino)succinate; 2-(Nomega-L-Arginino)succinate; L-Argininosuccinate; L-Argininosuccinic acid; L-Arginosuccinic acid ⇌ Fumarate; Fumaric acid; trans-Butenedioic acid + L-Arginine; (S)-2-Amino-5-guanidinovaleric acid; L-Arg | cytosol | 4.3.2.1 | AAF41060_pep_chromosome_ASM880v1_Chromosome_670888_672264__1_gene_NMB0637_transcript_AAF41060_gene_biotype_protein_coding_transcript_biotype_protein_coding_gene_symbol_argH_description_argininosuccinate_lyase | -
L-glutamine amidohydrolase | L-Glutamine; L-2-Aminoglutaramic acid + H2O; Water ⇌ L-Glutamate; L-Glutamic acid; L-Glutaminic acid; Glutamate + Ammonia; NH3 | cytosol | 6.3.5.5, 6.3.5.2, 3.5.1.2, 6.3.4.2 | AAF42250_pep_chromosome_ASM880v1_Chromosome_2018511_2020076_1_gene_NMB1920_transcript_AAF42250_gene_biotype_protein_coding_transcript_biotype_protein_coding_gene_symbol_guaA_description_GMP_synthase or AAF42189_pep_chromosome_ASM880v1_Chromosome_1956479_1959694_1_gene_NMB1855_transcript_AAF42189_gene_biotype_protein_coding_transcript_biotype_protein_coding_gene_symbol_carB_description_carbamoyl_phosphate_synthase__large_subunit or AAF41908_pep_chromosome_ASM880v1_Chromosome_1612288_1613922__1_gene_NMB1554_transcript_AAF41908_gene_biotype_protein_coding_transcript_biotype_protein_coding_gene_symbol_pyrG_description_CTP_synthase or AAF42323_pep_chromosome_ASM880v1_Chromosome_2102032_2105994_1_gene_NMB1996_transcript_AAF42323_gene_biotype_protein_coding_transcript_biotype_protein_coding_gene_symbol_purL_description_phosphoribosylformylglycinamidine_synthase or AAF42183_pep_chromosome_ASM880v1_Chromosome_1952630_1953763_1_gene_NMB1849_transcript_AAF42183_gene_biotype_protein_coding_transcript_biotype_protein_coding_gene_symbol_carA_description_carbamoyl_phosphate_synthase__small_subunit | -
L-Alanine:2-oxoglutarate aminotransferase | L-Alanine; L-2-Aminopropionic acid; L-alpha-Alanine + 2-Oxoglutarate; Oxoglutaric acid; 2-Ketoglutaric acid; alpha-Ketoglutaric acid ⇌ Pyruvate; Pyruvic acid; 2-Oxopropanoate; 2-Oxopropanoic acid; Pyroracemic acid + L-Glutamate; L-Glutamic acid; L-Glutaminic acid; Glutamate | cytosol | 2.6.1.2 | AAF41830_pep_chromosome_ASM880v1_Chromosome_1523436_1524650__1_gene_NMB1473_transcript_AAF41830_gene_biotype_protein_coding_transcript_biotype_protein_coding_description_aminotransferase__class_I | -
acetyl-CoA:L-glutamate N-acetyltransferase | Acetyl-CoA; Acetyl coenzyme A + L-Glutamate; L-Glutamic acid; L-Glutaminic acid; Glutamate ⇌ CoA; Coenzyme A; CoA-SH + N-Acetyl-L-glutamate; N-Acetyl-L-glutamic acid | cytosol | 2.3.1.1 | AAF42332_pep_chromosome_ASM880v1_Chromosome_2116621_2117841_1_gene_NMB2005_transcript_AAF42332_gene_biotype_protein_coding_transcript_biotype_protein_coding_gene_symbol_argJ_description_glutamate_N_acetyltransferase_amino_acid_acetyltransferase or AAF42210_pep_chromosome_ASM880v1_Chromosome_1979380_1980690_1_gene_NMB1876_transcript_AAF42210_gene_biotype_protein_coding_transcript_biotype_protein_coding_gene_symbol_argA_description_N_acetylglutamate_synthase | -
N2-Acetyl-L-ornithine:L-glutamate N-acetyltransferase | N-Acetylornithine; N2-Acetyl-L-ornithine + L-Glutamate; L-Glutamic acid; L-Glutaminic acid; Glutamate ⇌ L-Ornithine; (S)-2,5-Diaminovaleric acid; (S)-2,5-Diaminopentanoic acid; (S)-2,5-Diaminopentanoate + N-Acetyl-L-glutamate; N-Acetyl-L-glutamic acid | cytosol | 2.3.1.35 | AAF42332_pep_chromosome_ASM880v1_Chromosome_2116621_2117841_1_gene_NMB2005_transcript_AAF42332_gene_biotype_protein_coding_transcript_biotype_protein_coding_gene_symbol_argJ_description_glutamate_N_acetyltransferase_amino_acid_acetyltransferase | -
ATP:N-acetyl-L-glutamate 5-phosphotransferase | ATP; Adenosine 5'-triphosphate + N-Acetyl-L-glutamate; N-Acetyl-L-glutamic acid → ADP; Adenosine 5'-diphosphate + N-Acetyl-L-glutamate 5-phosphate; N-Acetyl-L-glutamyl 5-phosphate | cytosol | 2.7.2.8 | AAF41469_pep_chromosome_ASM880v1_Chromosome_1095130_1096026_1_gene_NMB1074_transcript_AAF41469_gene_biotype_protein_coding_transcript_biotype_protein_coding_gene_symbol_argB_description_acetylglutamate_kinase | -
L-Aspartate:2-oxoglutarate aminotransferase | L-Aspartate; L-Aspartic acid; 2-Aminosuccinic acid; L-Asp + 2-Oxoglutarate; Oxoglutaric acid; 2-Ketoglutaric acid; alpha-Ketoglutaric acid ⇌ Oxaloacetate; Oxalacetic acid; Oxaloacetic acid; 2-Oxobutanedioic acid; 2-Oxosuccinic acid; keto-Oxaloacetate + L-Glutamate; L-Glutamic acid; L-Glutaminic acid; Glutamate | cytosol | 2.6.1.1 | AAF40969_pep_chromosome_ASM880v1_Chromosome_561821_563014__1_gene_NMB0540_transcript_AAF40969_gene_biotype_protein_coding_transcript_biotype_protein_coding_gene_symbol_aspC_description_aspartate_aminotransferase | -
N2-Acetyl-L-ornithine:2-oxoglutarate aminotransferase | N-Acetylornithine; N2-Acetyl-L-ornithine + 2-Oxoglutarate; Oxoglutaric acid; 2-Ketoglutaric acid; alpha-Ketoglutaric acid ⇌ N-Acetyl-L-glutamate 5-semialdehyde; 2-Acetamido-5-oxopentanoate + L-Glutamate; L-Glutamic acid; L-Glutaminic acid; Glutamate | cytosol | 2.6.1.11 | AAF41745_pep_chromosome_ASM880v1_Chromosome_1395599_1396795_1_gene_NMB1371_transcript_AAF41745_gene_biotype_protein_coding_transcript_biotype_protein_coding_gene_symbol_argD_description_acetylornithine_aminotransferase | -

Subsystem: Arginine biosynthesis